One subsystem of NT5006 (franciscozorrilla/melanie_screen_GEMs), a genome-scale metabolic model of an organism or community that the file does not name: 10 reactions and 1 gene.
The model file names no subsystems; reactions are grouped by the subsystem or pathway that their identifiers have in BiGG, VMH, KEGG or MetaCyc, so a group may be only a fragment of its pathway.

- ATP + Coenzyme A + 4 H+ + Benzoate → AMP + Diphosphate + Benzoyl-CoA in the cytosol. Benzoate CoA ligase (EC 6.2.1.25), no gene assigned.
- Coenzyme A + 4 H+ + O-Succinylbenzoyl-CoA ⇌ Succinyl-CoA + Benzoyl-CoA in the cytosol. Benzoylsuccinyl-CoA thiolase, no gene assigned.
- 4 H+ + Succinyl-CoA + Benzoate ⇌ Succinate + Benzoyl-CoA in the cytosol. Succinyl:benzoate CoA transferase, no gene assigned.
- 4-Hydroxybenzoate + Succinyl-CoA ⇌ Succinate + 4 hydroxybenoyl CoA in the cytosol. Succinyl:4-hydroxybenzoate CoA transferase, no gene assigned.
- 6 H+ + 4 hydroxybenoyl CoA + Ferredoxin (reduced form 4:2) → H2O + Benzoyl-CoA + Ferredoxin (oxidized form 4:2) in the cytosol. 4-hydroxybenzoylCoA reducatse, no gene assigned.
- P-Cresol [periplasm] ⇌ P-Cresol [extracellular space]. P-cresol transport vis diffusion (extra-organism to periplasm), no gene assigned.
- H2O + P-Cresol + 2 Periplasmic cytochromes c type oxidized → 2 H+ + 4-Hydroxy-benzyl alcohol + 2 Periplasmic cytochromes c type - reduced in the periplasm. P-cresol methylhydroxylase (membrane bound, enzyme), encoded by NZ_CP068170_1_3100.
- Menaquinone 8 [cytosol] + 4-Hydroxy-benzyl alcohol [periplasm] → Menaquinol 8 [cytosol] + 4-Hydroxybenzaldehyde [periplasm]. P-cresol methylhydroxylase / 4-hydroxybenzyl alcohol dehydrogenase(membrane bound, enzyme), encoded by NZ_CP068170_1_3100.
- H2O + Nicotinamide adenine dinucleotide + 4-Hydroxybenzaldehyde → 4-Hydroxybenzoate + 2 H+ + Nicotinamide adenine dinucleotide - reduced in the cytosol. VNDH 2 (EC 1.2.1.64), no gene assigned.
- 4-Hydroxybenzoate + ATP + Coenzyme A → AMP + Diphosphate + 4 hydroxybenoyl CoA in the cytosol. 4-hydroxybenzoate--coenzyme A ligase (EC 6.2.1.27), no gene assigned.

Subsystem: Aromatic Compound degradation